Lactobacillus rhamnosus strain BPL5 (Tjmoutinho/Lactobacillus): Glutathione metabolism
Organism: Lacticaseibacillus rhamnosus
5 reactions and 6 genes.
The model file names no subsystems; reactions are grouped by the subsystem or pathway that their identifiers have in BiGG, VMH, KEGG or MetaCyc, so a group may be only a fragment of its pathway.

- H2O + Cys-Gly <-> Glycine + L-Cysteine in the cytosol. L-cysteinylglycine dipeptidase (EC 3.4.11.1, 3.4.11.2, 3.4.11.23), encoded by 47715_._130_._peg_._1126 or (47715_._130_._peg_._1916 or 47715_._130_._peg_._516).
- ATP + L-Glutamate + L-Cysteine -> ADP + Phosphate + H+ + gamma-Glutamylcysteine in the cytosol. L-Glutamate:L-cysteine gamma-ligase (ADP-forming) (EC 6.3.2.2), encoded by 47715_._130_._peg_._959.
- L-Glutamate + Cys-Gly -> H2O + GSH in the cytosol. glutathione gamma-glutamylaminopeptidase (EC 2.3.2.2, 3.4.19.13), no gene assigned.
- H2O2 + 2 GSH -> 2 H2O + Oxidized glutathione in the cytosol. Glutathione:hydrogen-peroxide oxidoreductase (EC 1.11.1.9), encoded by 47715_._130_._peg_._1355 or 47715_._130_._peg_._1355.
- 2 GSH + H2S2O3 <-> H+ + Sulfite + Oxidized glutathione + H2S in the cytosol. Thiosulfate:thiol sulfurtransferase (EC 2.8.1.3), encoded by 47715_._130_._peg_._873.

Genes: 47715_._130_._peg_._959, 47715_._130_._peg_._1126, 47715_._130_._peg_._1916, 47715_._130_._peg_._516, 47715_._130_._peg_._1355, 47715_._130_._peg_._873